Tryptophan metabolism in Haemophilus influenzae RdAW
Subsystem of AGORA2 Haemophilus influenzae RdAW, a genome-scale metabolic model of Haemophilus influenzae RdAW, version 2.01. It holds 9 reactions and 11 genes.
Reactions are grouped by the subsystem they have in other AGORA2 strains.

1. Acetyl Coenzyme A C-Acetyltransferase (ACACT1r), EC 2.3.1.9
   2 Acetyl-CoA ⇌ Acetoacetyl-CoA + CoA  (cytoplasm)
   Genes: HICG_RS08380
   Rhea 21039; KEGG R00238; MetaNetX MNXR95194

2. anthranilate synthase (ANS), EC 4.1.3.27
   chorismate + L-glutamine → anthranilate + L-glutamate + H+ + Pyruvate  (cytoplasm)
   Genes: 656912.3.982_2.peg or 656912.3.983_1.peg
   MetaNetX MNXR32743

3. anthranilate phosphoribosyltransferase (ANPRT), EC 2.4.2.18
   anthranilate + 5-Phospho-alpha-D-ribose 1-diphosphate → Diphosphate + N-(5-Phospho-D-ribosyl)anthranilate  (cytoplasm)
   Genes: 656912.3.980_5.peg
   MetaNetX MNXR68365

4. phosphoribosylanthranilate isomerase (PRAI), EC 5.3.1.24
   N-(5-Phospho-D-ribosyl)anthranilate ⇌ 1-(2-Carboxyphenylamino)-1-deoxy-D-ribulose 5-phosphate  (cytoplasm)
   Genes: 656912.3.979_9_6.peg
   MetaNetX MNXR4422

5. indole-3-glycerol-phosphate synthase (IGPS), EC 4.1.1.48
   1-(2-Carboxyphenylamino)-1-deoxy-D-ribulose 5-phosphate + H+ → C-(3-Indolyl)-glycerol 3-phosphate + CO2 + H2O  (cytoplasm)
   Genes: 656912.3.979_9_6.peg
   MetaNetX MNXR3091

6. tryptophan synthase (indoleglycerol phosphate) (TRPS1), EC 4.2.1.20
   C-(3-Indolyl)-glycerol 3-phosphate + L-serine → Glyceraldehyde 3-phosphate + H2O + L-tryptophan  (cytoplasm)
   Genes: 656912.3.938_10.peg or 656912.3.939_11.peg
   MetaNetX MNXR7565

7. (1S,2R)-1-C-(indol-3-yl)glycerol 3-phosphate (TRPS3r), EC 4.2.1.20
   C-(3-Indolyl)-glycerol 3-phosphate ⇌ Glyceraldehyde 3-phosphate + Indole  (cytoplasm)
   Genes: HICG_RS04085 and HICG_RS04090
   MetaNetX MNXR9546

8. tryptophan synthase (indole) (TRPS2), EC 4.2.1.122, 4.2.1.20
   Indole + L-serine → H2O + L-tryptophan  (cytoplasm)
   Genes: HICG_RS04090 and HICG_RS04085

9. anthranilate synthase 2 (ANS2), EC 4.1.3.27
   chorismate + Ammonium → anthranilate + H2O + H+ + Pyruvate  (cytoplasm)
   Genes: HICG_RS03885 and HICG_RS03890
   MetaNetX MNXR81688

Genes: HICG_RS08380, 656912.3.980_5.peg, 656912.3.982_2.peg, 656912.3.983_1.peg, HICG_RS03885, HICG_RS03890, 656912.3.979_9_6.peg, 656912.3.938_10.peg, 656912.3.939_11.peg, HICG_RS04090, HICG_RS04085